A KEGG organism pathway
Organism: Pseudomonas aeruginosa PAO581 (Prokaryotes > Bacteria > other Gammaproteobacteria > Pseudomonas)
Genes are placed on KEGG's reference pathway by orthology. The organism may not use every step.

Reactions:
- Urea => CO2. Urea + H2O <=> CO2 + 2 Ammonia (R00131, EC 3.5.1.5). Catalysed by urease subunit alpha: ureC (M801_4903); urease subunit beta: ureB (M801_4902); urease subunit gamma: ureA (M801_4900).
- Urea => Urea-1-carboxylate. ATP + Urea + HCO3- <=> ADP + Orthophosphate + Urea-1-carboxylate (R00774, EC 6.3.4.6). Catalysed by urea/guanidine carboxylase: M801_507.
- Urea => HCO3-. Urea + 2 H2O <=> HCO3- + 2 Ammonia (R13420, EC 3.5.1.5). Catalysed by urease subunit alpha: ureC; urease subunit beta: ureB; urease subunit gamma: ureA.
- ATP + Guanidine + HCO3- <=> ADP + Orthophosphate + Carboxyguanidine (R13626, EC 6.3.4.26). Catalysed by urea/guanidine carboxylase: M801_507.

This pathway is Atrazine degradation - Pseudomonas aeruginosa PAO581.
KEGG pathway paeo00791
Class: Metabolism > Xenobiotics biodegradation and metabolism
